One subsystem of P1_D10 (Mvgnu/glyclact), a genome-scale metabolic model of an organism or community that the file does not name: 20 reactions and 27 genes.
The model file names no subsystems; reactions are grouped by the subsystem or pathway that their identifiers have in BiGG, VMH, KEGG or MetaCyc, so a group may be only a fragment of its pathway.

- 1,2-Dihydroxy-5-(methylthio)pent-1-en-3-one + O2 -> 4-Methylthio-2-oxobutanoate + Formate + H+ in the cytosol. Acireductone dioxygenase (EC 1.13.11.54), no gene assigned. Rhea 24504, 24505; KEGG R07364; MetaNetX MNXR95227.
- 4-Methylthio-2-oxobutanoate + L-Glutamate <-> 2-Oxoglutarate + H+ + L-Methionine in the cytosol. Methionine transaminase (EC 2.6.1.5, 2.6.1.57), encoded by AAFPMBHG_00452. Rhea 25796, 25797; KEGG R07396; MetaNetX MNXR95923.
- ATP + H2O + L-Methionine -> S-Adenosyl-L-methionine + Phosphate + Diphosphate in the cytosol. Methionine adenosyltransferase (EC 2.5.1.6), encoded by AAFPMBHG_03030. Rhea 21080, 21081; KEGG R00177; MetaNetX MNXR101407.
- S-Adenosyl-L-methionine + Cytosine <-> 5-Methylcytosine + S-Adenosyl-L-homocysteine + H+ in the cytosol. Cytosine 5 methyltransferase (EC 2.1.1.37), no gene assigned. MetaNetX MNXR97062.
- S-Adenosyl-L-homocysteine + H2O -> Adenine + S-Ribosyl-L-homocysteine in the cytosol. S-adenosylhomocysteine nucleosidase (EC 3.2.2.9), encoded by AAFPMBHG_00644 or AAFPMBHG_00645. Rhea 17805, 17806; KEGG R00194; MetaNetX MNXR95625.
- S-Ribosyl-L-homocysteine -> 4,5-dihydroxy-2,3-pentanedione + L-Homocysteine in the cytosol. S-ribosylhomocysteine cleavage enzyme (EC 4.4.1.21), encoded by AAFPMBHG_04025. Rhea 17753, 17754; KEGG R01291; MetaNetX MNXR104026.
- ATP + 4,5-dihydroxy-2,3-pentanedione -> ADP + (4S)-4-hydroxy-5-phosphonooxypentane-2,3-dione + H+ in the cytosol. Autoinducer-2 kinase, encoded by AAFPMBHG_02337.
- (4S)-4-hydroxy-5-phosphonooxypentane-2,3-dione -> 3-hydroxy-5-phosphonooxypentane-2,4-dione in the cytosol. Phospho-AI-2 isomerase, encoded by AAFPMBHG_03694.
- CoA + 3-hydroxy-5-phosphonooxypentane-2,4-dione -> Acetyl-CoA + Dihydroxyacetone phosphate in the cytosol. 3-hydroxy-2,4-pentadione 5-phosphate thiolase, encoded by AAFPMBHG_03695.
- 4,5-dihydroxy-2,3-pentanedione -> (2R,4S)-2-methyl-2,4-dihydroxydihydrofuran-3-one in the cytosol. 4,5-dihydroxy-2,3-pentanedione cyclization (spontaneous), spontaneous (no gene). Rhea 35155, 35156; MetaNetX MNXR97442.
- H2O + (2R,4S)-2-methyl-2,4-dihydroxydihydrofuran-3-one -> (2R,4S)-2-methyl-2,3,3,4-tetrahydroxytetrahydrofuran in the cytosol. (2R,4S)-2-methyl-2,3,3,4-tetrahydroxytetrahydrofuran synthesis (spontaneous), spontaneous (no gene). Rhea 35159, 35160; MetaNetX MNXR101756.
- S-Adenosyl-L-methionine + L-Homocysteine -> S-Adenosyl-L-homocysteine + H+ + L-Methionine in the cytosol. Homocysteine S-methyltransferase (EC 2.1.1.10), encoded by AAFPMBHG_00229 or AAFPMBHG_00595. Rhea 21820, 21821; KEGG R00650; MetaNetX MNXR100577.
- H2O + L-Methionine -> 2-Oxobutanoate + Methanethiol + Ammonium in the cytosol. Methionine g lyase (EC 4.4.1.11), encoded by AAFPMBHG_04477. Rhea 23800, 23801; KEGG R00654; MetaNetX MNXR101474.
- L-Homocysteine + S-Methyl-L-methionine -> H+ + 2 L-Methionine in the cytosol. Homocysteine Methyltransferase (EC 2.1.1.10), encoded by AAFPMBHG_00595. Rhea 26337, 26338; KEGG R11063; MetaNetX MNXR100578.
- 5-Methyltetrahydrofolate + L-Homocysteine -> H+ + L-Methionine + 5,6,7,8-Tetrahydrofolate in the cytosol. Methionine synthase (EC 2.1.1.13), encoded by AAFPMBHG_00751 or AAFPMBHG_01416 or AAFPMBHG_03091. Rhea 11172, 11173; KEGG R00946; MetaNetX MNXR101481.
- L-Homoserine + Succinyl-CoA -> CoA + O-Succinyl-L-homoserine in the cytosol. Homoserine O-succinyltransferase (EC 2.3.1.46), encoded by AAFPMBHG_04016. Rhea 22008, 22009; KEGG R01777; MetaNetX MNXR100741.
- L-Cysteine + O-Succinyl-L-homoserine -> L-Cystathionine + H+ + Succinate in the cytosol. O-succinylhomoserine lyase (L-cysteine) (EC 2.5.1.48), encoded by AAFPMBHG_02211. Rhea 20397, 20398; KEGG R03260; MetaNetX MNXR104380.
- L-Cystathionine + H2O -> L-Homocysteine + Ammonium + Pyruvate in the cytosol. Cystathionine b-lyase (EC 4.4.1.8), encoded by AAFPMBHG_01876 or AAFPMBHG_02880 or AAFPMBHG_04966. Rhea 13965, 13966; KEGG R01286; MetaNetX MNXR96469.
- L-Methionine Sulfoxide + Reduced thioredoxin -> H2O + L-Methionine + Oxidized thioredoxin in the cytosol. L-methionine-S-oxide reductase (EC 1.8.4.13, 1.8.4.14), encoded by AAFPMBHG_01659 or AAFPMBHG_02428 or (AAFPMBHG_00394 and AAFPMBHG_03650) or (AAFPMBHG_00394 and AAFPMBHG_04675) or (AAFPMBHG_00999 and AAFPMBHG_03650) or (AAFPMBHG_00999 and AAFPMBHG_04675). KEGG R02025; MetaNetX MNXR101484.
- L-methionine-R-sulfoxide + Reduced thioredoxin -> H2O + L-Methionine + Oxidized thioredoxin in the cytosol. L-methionine-R-sulfoxide reductase (EC 1.8.4.14), encoded by AAFPMBHG_00394 or AAFPMBHG_00999 or AAFPMBHG_01659 or AAFPMBHG_02428 or (AAFPMBHG_00394 and AAFPMBHG_01499) or (AAFPMBHG_00394 and AAFPMBHG_03475) or (AAFPMBHG_00999 and AAFPMBHG_01499) or (AAFPMBHG_00999 and AAFPMBHG_03475). KEGG R07608; MetaNetX MNXR138594.

Genes: AAFPMBHG_00644, AAFPMBHG_00645, AAFPMBHG_02337, AAFPMBHG_00452, AAFPMBHG_01876, AAFPMBHG_02880, AAFPMBHG_04966, AAFPMBHG_00229, AAFPMBHG_00595, AAFPMBHG_04016, AAFPMBHG_03030, AAFPMBHG_04477, AAFPMBHG_00751, AAFPMBHG_01416, AAFPMBHG_03091, AAFPMBHG_01659, AAFPMBHG_02428, AAFPMBHG_00394, AAFPMBHG_03650, AAFPMBHG_04675, AAFPMBHG_00999, AAFPMBHG_01499, AAFPMBHG_03475, AAFPMBHG_03694, AAFPMBHG_03695, AAFPMBHG_04025, AAFPMBHG_02211

Subsystem: Methionine Metabolism